1263095.0 (lanl/friendlyNets), a genome-scale metabolic model of Paraprevotella clara CAG:116: subsystems with one or two reactions
The model file names no subsystems; reactions are grouped by the subsystem or pathway that their identifiers have in BiGG, VMH, KEGG or MetaCyc, so a group may be only a fragment of its pathway.

S-adenosyl-L-methionine cycle I
1. S-ribosylhomocysteine lyase, EC 4.4.1.21
   S-Ribosylhomocysteine -> Homocysteine + 4-5-dihydroxy-2-3-pentanedione  (cytosol)
   Genes: CCZ02477.1

superpathway of (Kdo)2-lipid A biosynthesis
1. D-arabinose-5-phosphate aldose-ketose-isomerase, EC 5.3.1.13
   D-Arabinose5-phosphate <-> D-Ribulose5-phosphate  (cytosol)
   Genes: CCZ02930.1

D-arabinose degradation II
1. D-arabinose aldose-ketose-isomerase, EC 5.3.1.3
   D-Arabinose <-> D-Ribulose  (cytosol)
   Genes: CCZ01184.1

Taurine and hypotaurine metabolism
1. ATP:acetate phosphotransferase, EC 2.7.2.1, 2.7.2.15
   ATP + Acetate <-> Acetylphosphate + ADP  (cytosol)
   Genes: CCZ02069.1
2. acetyl-CoA:phosphate acetyltransferase, EC 2.3.1.8
   Phosphate + Acetyl-CoA <-> CoA + Acetylphosphate  (cytosol)
   Genes: CCZ02070.1

2-deoxy-D-glucose 6-phosphate degradation
1. 2-deoxy-D-gluconate 3-dehydrogenase, EC 1.1.1.125
   2-Deoxy-D-gluconate + NAD <-> 3-Dehydro-2-deoxy-D-gluconate + NADH + H+  (cytosol)
   Genes: CCZ01043.1

Inositol phosphate metabolism
1. 1D-myo-Inositol 1-phosphate phosphohydrolase, EC 3.1.3.25
   Inositol 1-phosphate + H2O -> L-Inositol + Phosphate  (cytosol)
   Genes: CCZ01543.1
2. 1D-myo-Inositol 4-phosphate phosphohydrolase, EC 3.1.3.25
   Inositol 4-phosphate + H2O -> Phosphate + L-Inositol  (cytosol)
   Genes: CCZ01543.1

poly(ribitol phosphate) wall teichoic acid biosynthesis I (B. subtilis)
1. UDP-N-acetyl-D-mannosamine:N-acetyl-beta-D-glucosaminyldiphosphoundecaprenol beta-1,4-N-acetylmannosaminyltransferase, EC 2.4.1.187
   UDP-N-acetyl-D-mannosamine + Undecaprenyl diphospho N-acetyl-glucosamine <-> N-Acetyl-beta-D-mannosaminyl-1,4-N-acetyl-D- glucosaminyldiphosphoundecaprenol + UDP  (cytosol)
   Genes: CCZ01253.1 or CCZ01140.1

Phosphonate and phosphinate metabolism
1. (2-Aminoethyl)phosphonate:pyruvate aminotransferase, EC 2.6.1.37
   Ciliatine + Pyruvate <-> L-Alanine + Phosphonoacetaldehyde  (cytosol)
   Genes: CCZ00909.1
2. 2-Phosphonoacetaldehyde phosphonohydrolase, EC 3.11.1.1
   Phosphonoacetaldehyde + H2O -> Acetaldehyde + Phosphate + H+  (cytosol)
   Genes: CCZ00910.1

L-lysine biosynthesis I
1. L-Aspartate-4-semialdehyde hydro-lyase (adding pyruvate and cyclizing), EC 4.2.1.52
   L-Aspartate4-semialdehyde + Pyruvate -> Dihydrodipicolinate + 2 H2O + H+  (cytosol)
   Genes: CCZ01711.1

superoxide radicals degradation
1. Superoxide:superoxide oxidoreductase, EC 1.15.1.1
   O2 + H2O2 -> 2 O2- + 2 H+  (cytosol)
   Genes: CCZ02022.1

Lysine degradation
1. L-Lysine 2,3-aminomutase, EC 5.4.3.2
   L-Lysine <-> L-beta-Lysine  (cytosol)
   Genes: CCZ02043.1
2. 6-Amino-2-oxohexanoate cyclation
   2-Oxo-6-aminocaproate -> delta1-Piperideine-2-carboxylate + H2O + H+  (cytosol)

rubber biosynthesis
1. Farnesyl diphosphate:Isopentenyl diphosphate farnesyl cistransferase, EC 2.5.1.-
   Isopentenyldiphosphate + Farnesyldiphosphate -> trans,trans,cis-Geranylgeranyl diphosphate + PPi + H+  (cytosol)
   Genes: CCZ03239.1

Butanoate metabolism
1. rxn02527, EC 1.1.1.-
   Butanal + NADH + H+ <-> n-Butanol + NAD  (cytosol)
   Genes: CCZ00938.1
2. Acetoacetate:CoA ligase (AMP-forming), EC 6.2.1.16
   ATP + CoA + Acetoacetate -> Acetoacetyl-CoA + PPi + AMP + H+  (cytosol)
   Genes: CCZ02321.1 or CCZ00937.1 or CCZ01821.1

Glutathione metabolism
1. glutathione gamma-glutamylaminopeptidase, EC 2.3.2.2, 3.4.19.13
   H2O + GSH -> L-Glutamate + Cys-Gly  (cytosol)
2. L-cysteinylglycine dipeptidase, EC 3.4.11.1, 3.4.11.2, 3.4.11.23
   Cys-Gly + H2O <-> Glycine + L-Cysteine  (cytosol)
   Genes: CCZ01608.1 or CCZ02721.1

heterolactic fermentation
1. rxn11040, EC 1.1.1.343, 1.1.1.44
   6-Phospho-D-gluconate + NAD -> NADH + CO2 + D-Ribulose5-phosphate  (cytosol)
   Genes: CCZ00577.1

ATP biosynthesis
1. F(1)-ATPase, EC 3.6.3.14, 7.1.2.2
   ADP [cytosol] + Phosphate [cytosol] + 4 H+ [extracellular space] <-> H2O [cytosol] + ATP [cytosol] + 3 H+ [cytosol]
   Genes: CCZ02850.1 or (CCZ02845.1 and CCZ02854.1 and CCZ02843.1 and CCZ02852.1 and CCZ02844.1) or CCZ02848.1
2. coupling factors (F0, F1 and CF1), EC 3.6.3.14, 7.1.2.2
   ADP [cytosol] + Phosphate [cytosol] + 4 H+ [extracellular space] -> H2O [cytosol] + ATP [cytosol] + 3 H+ [cytosol]

Tyrosine metabolism
1. 4-fumarylacetoacetate fumarylhydrolase, EC 3.7.1.2
   Acetoacetate + H+ + Fumarate <-> Fumarylacetoacetate + H2O  (cytosol)
   Genes: CCZ01190.1

D-Alanine metabolism
1. alanine racemase, EC 5.1.1.1
   L-Alanine <-> D-Alanine  (cytosol)
   Genes: CCZ02014.1
2. D-AlanineD-Alanine ligase (ADP-forming), EC 6.3.2.4
   ATP + 2 D-Alanine -> ADP + Phosphate + H+ + Ala-Ala  (cytosol)
   Genes: CCZ02057.1

aerobic respiration I (cytochrome c)
1. dihydronicotinamide adenine dinucleotide-coenzyme Q reductase, EC 1.6.5.2, 1.6.5.3, 1.6.5.9
   NADH + H+ + Ubiquinone-8 -> NAD + Ubiquinol-8  (cytosol)
   Genes: CCZ01440.1
2. fumarate reductase complex (i.e. FRD, involved in anaerobic respiration, repressed in aerobic respiration), EC 1.3.5.1, 1.3.99.1
   Succinate + Ubiquinone-8 <-> Fumarate + Ubiquinol-8  (cytosol)
   Genes: CCZ01927.1 or CCZ01929.1 or CCZ01928.1

Glyoxylate and dicarboxylate metabolism
1. 4-hydroxy-2-oxoglutarate glyoxylate-lyase (pyruvate-forming), EC 4.1.3.16, 4.1.3.42
   4-Hydroxy-2-oxoglutarate <-> Glyoxalate + Pyruvate  (cytosol)
   Genes: CCZ02209.1 and CCZ02209.1
2. 2-Phosphoglycolate phosphohydrolase, EC 3.1.3.18
   2-Phosphoglycolate + H2O -> Glycolate + Phosphate  (cytosol)
   Genes: CCZ01405.1 or CCZ00416.1

ophiobolin F biosynthesis
1. geranylgeranyl-diphosphate:isopentenyl-diphosphate transtransferase, EC 2.5.1.81
   Isopentenyldiphosphate + Geranylgeranyl diphosphate -> pendp + PPi + H+  (cytosol)
   Genes: CCZ01917.1

Sulfur metabolism
1. adenosine 3',5'-bisphosphate,sulfite:oxidized-thioredoxin oxidoreductase (3'-phosphoadenosine-5'-phosphosulfate -forming), EC 1.8.4.8
   3-phosphoadenylylsulfate + trdrd -> Adenosine 3-5-bisphosphate + H+ + Sulfite + trdox  (cytosol)
   Genes: CCZ02121.1 or CCZ00593.1

enterobacterial common antigen biosynthesis
1. UDP-N-acetyl-D-glucosamine:undecaprenyl-phosphate N-acetyl-D-glucosamine phosphotransferase, EC 2.7.8.33
   UDP-N-acetylglucosamine + Undecaprenylphosphate <-> UMP + Undecaprenyl diphospho N-acetyl-glucosamine  (cytosol)
   Genes: CCZ00356.1

phenylmercury acetate degradation
1. Hg:NADP+ oxidoreductase, EC 1.16.1.1
   Hg + NADP <-> NADPH + H+ + Hg2+  (cytosol)
   Genes: CCZ02124.1

Carotenoid biosynthesis
1. 7,9,7',9'-tetracis-lycopene cis-trans-isomerase, EC 5.2.1.-, 5.2.1.13
   7,9,7',9'-Tetra-cis-lycopene <-> Lycopene  (cytosol)
   Genes: CCZ02696.1

Benzoate degradation
1. 4-Carboxymuconolactone carboxy-lyase, EC 4.1.1.44
   4-Carboxymuconolactone + H+ -> 3-oxoadipate-enol-lactone + CO2  (cytosol)
   Genes: CCZ00324.1

beta-Alanine metabolism
1. L-aspartate 1-carboxy-lyase (beta-alanine-forming), EC 4.1.1.11, 4.1.1.15
   L-Aspartate + H+ -> beta-Alanine + CO2  (cytosol)
   Genes: CCZ02102.1
2. (R)-Pantoate:beta-alanine ligase (AMP-forming), EC 6.3.2.1
   ATP + beta-Alanine + Pantoate -> PPi + AMP + 2 H+ + PAN  (cytosol)
   Genes: CCZ02103.1

long-chain fatty acid activation
1. acyl-coenzyme A ligase, EC 6.2.1.3
   ocdca + ATP + CoA -> PPi + AMP + H+ + strcoa  (cytosol)
   Genes: CCZ02321.1 or CCZ00937.1 or CCZ01821.1
2. acyl-coenzyme A ligase, EC 6.2.1.3
   Myristic acid + ATP + CoA -> PPi + AMP + H+ + Myristoyl-CoA  (cytosol)
   Genes: CCZ02321.1 or CCZ00937.1 or CCZ01821.1

trehalose biosynthesis I
1. UDPglucose:D-glucose-6-phosphate 1-alpha-D-glucosyltransferase, EC 2.4.1.15
   UDP-glucose + D-glucose-6-phosphate <-> UDP + Trehalose 6-phosphate  (cytosol)
   Genes: CCZ02766.1

Aminobenzoate degradation
1. 4-Nitrophenyl phosphate phosphohydrolase, EC 3.1.3.1, 3.1.3.2, 3.1.3.41
   4-Nitrophenyl phosphate + H2O -> PNP + Phosphate  (cytosol)
   Genes: CCZ02333.1 or CCZ02979.1

9-decynoate biosynthesis
1. acyl-[acyl-carrier-protein] synthetase  (n-C10:0), EC 6.2.1.20
   ATP + Decanoate + ACP -> PPi + AMP + H+ + Decanoyl-ACP  (cytosol)
   Genes: CCZ02312.1

sedoheptulose bisphosphate bypass
1. ATP:Sedoheptulose 7-phosphate 1-phosphotransferase, EC 2.7.1.11
   ATP + Sedoheptulose7-phosphate -> ADP + H+ + Sedoheptulose 1,7-bisphosphate  (cytosol)
   Genes: CCZ03093.1

superpathway of purine nucleotides de novo biosynthesis II
1. glycinamide ribonucleotide transformylase, EC 2.1.2.-
   ATP + Formate + GAR -> ADP + Phosphate + H+ + N-Formyl-GAR  (cytosol)
   Genes: CCZ01814.1

pentose phosphate pathway (oxidative branch) I
1. D-glucose-6-phosphate:NADP+ 1-oxidoreductase, EC 1.1.1.363, 1.1.1.49
   NADP + D-glucose-6-phosphate <-> NADPH + H+ + 6-phospho-D-glucono-1-5-lactone  (cytosol)
   Genes: CCZ00576.1

Phenylalanine metabolism
1. L-Phenylalanine:2-oxoglutarate aminotransferase, EC 2.6.1.1, 2.6.1.5, 2.6.1.57
   2-Oxoglutarate + L-Phenylalanine <-> L-Glutamate + Phenylpyruvate  (cytosol)
   Genes: CCZ00403.1 or CCZ01133.1 or CCZ00403.1 or CCZ01371.1

Sphingolipid metabolism
1. Palmitoyl-CoA:L-serine C-palmitoyltransferase (decarboxylating), EC 2.3.1.50
   L-Serine + H+ + Palmitoyl-CoA -> 3-Dehydrosphinganine + CoA + CO2  (cytosol)
   Genes: CCZ01514.1

thiamine diphosphate biosynthesis I (E. coli)
1. thiamin phosphate synthase, EC 2.5.1.3
   (2R,5Z)-4-methyl-5-[2-(phosphonatooxy)ethylidene]-2,5-dihydro-1,3-thiazole-2-carboxylate + 2 H+ + 4-Amino-2-methyl-5-diphosphomethylpyrimidine -> CO2 + PPi + Thiamine phosphate  (cytosol)
   Genes: CCZ02803.1

thiazole biosynthesis II (aerobic bacteria)
1. ATP:[ThiS] adenylyltransferase, EC 2.7.7.73, 2.7.7.M15
   Adenylated-ThiS-Proteins + PPi -> ATP + C-terminal Gly-Gly residue  (cytosol)
   Genes: CCZ00726.1
2. thiazole synthase, EC 2.8.1.10
   C-terminal Gly-Gly residue + 2 H2O + H+ + (2R,5Z)-4-methyl-5-[2-(phosphonatooxy)ethylidene]-2,5-dihydro-1,3-thiazole-2-carboxylate -> Iminoglycine + C-terminal Gly-NH-CH(2)-C(O)SH residue + 1-deoxy-D-xylulose5-phosphate  (cytosol)
   Genes: CCZ00724.1

biotin biosynthesis II
1. L-lysine:8-amino-7-oxononanoate aminotransferase, EC 2.6.1.105
   L-Lysine + 8-Amino-7-oxononanoate <-> Allysine + 7-8-Diaminononanoate  (cytosol)
   Genes: CCZ00311.1

thiazole biosynthesis I (facultative anaerobic bacteria)
1. rxn42709_c0, EC 4.1.99.19
   NADPH + S-Adenosyl-L-methionine + L-Tyrosine <-> p-Cresol + NADP + L-Methionine + 5'-Deoxyadenosine + Iminoglycine  (cytosol)
   Genes: CCZ00725.1

methylerythritol phosphate pathway I
1. rxn43581_c0, EC 1.17.7.3
   Oxidized-flavodoxins + H2O + 1-Hydroxy-2-methyl-2-butenyl 4-diphosphate <-> Reduced-flavodoxins + 2 H+ + 2-C-methyl-D-erythritol2-4-cyclodiphosphate  (cytosol)
   Genes: CCZ00978.1

superpathway of fucose and rhamnose degradation
1. RXN0-5298, EC 5.1.3.-, 5.1.3.29
   6-deoxy-alpha-L-galactopyranose <-> 6-deoxy-beta-L-galactopyranose  (cytosol)
   Genes: CCZ01181.1

glycogen degradation I
1. maltodextrin phosphorylase, EC 2.4.1.1
   Phosphate + Maltotetraose -> Glucose-1-phosphate + Amylotriose  (cytosol)
   Genes: CCZ02797.1

Nitrogen metabolism
1. carbamate hydro-lyase, EC 3.5.1.110, 4.2.1.104
   Carbamate + 2 H+ -> CO2 + NH3  (cytosol)

Tryptophan metabolism
1. rxn02989
   2-Amino-3-carboxymuconate semialdehyde -> H2O + Quinolinate  (cytosol)

L-lysine degradation VII
1. RXN-8243
   H2O2 + 2-Oxo-6-aminocaproate -> 5-Aminopentanoate + H2O + CO2  (cytosol)

Lipid A-core biosynthesis (E. coli K-12)
1. heptosyltransferase I (LPS core synthesis), EC 2.4.-.-
   kdo2-lipid a + ADP-L-glycero-D-manno-heptose + 3 H+ -> heptosyl-kdo2-lipidA + ADP  (cytosol)
2. heptosyltransferase II (LPS core synthesis), EC 2.-.-.-
   ADP-L-glycero-D-manno-heptose + heptosyl-kdo2-lipidA -> ADP + heptosyl-heptosyl-kdo2-lipidA  (cytosol)

Ascorbate and aldarate metabolism
1. 5-Dehydro-4-deoxy-D-glucarate hydro-lyase (decarboxylating), EC 4.2.1.41
   5-Dehydro-4-deoxy-D-glucarate + H+ -> 2,5-Dioxopentanoate + H2O + CO2  (cytosol)

Glycerolipid metabolism
1. ATP:glycerol 3-phosphotransferase, EC 2.7.1.30
   ATP + Glycerol -> ADP + H+ + Glycerol-3-phosphate  (cytosol)

pyridoxal 5'-phosphate biosynthesis II
1. pyridoxal 5'-phosphate synthase (glutamine hydrolyzing), EC 4.3.3.6
   L-Glutamine + ribose-5-phosphate + Glyceraldehyde3-phosphate -> 3 H2O + Phosphate + Pyridoxal phosphate + L-Glutamate + H+  (cytosol)

L-histidine degradation V
1. rxn45106_c0, EC 2.6.1.58
   Pyruvate + L-Histidine -> L-Alanine  (cytosol)

superpathway of pentose and pentitol degradation
1. RXN-8775, EC 1.2.1.26
   H2O + NAD + 2,5-Dioxopentanoate -> NADH + 2-Oxoglutarate + 2 H+  (cytosol)

mixed acid fermentation
1. phosphate:oxaloacetate carboxy-lyase (phosphorylating), EC 4.1.1.31
   Phosphate + Oxaloacetate -> Phosphoenolpyruvate + H2CO3  (cytosol)

L-methionine biosynthesis I
1. rxn41492_c0
   Dehydroalanine -> 2-iminiopropanoate  (cytosol)
2. rxn44493_c0
   H2O + 2-iminiopropanoate -> NH3 + Pyruvate  (cytosol)

L-cysteine degradation II
1. rxn47875_c0
   L-Cysteine -> H+ + H2S + Dehydroalanine  (cytosol)